One subsystem of AGORA2 Bifidobacterium catenulatum DSM 16992, a genome-scale metabolic model of Bifidobacterium catenulatum DSM 16992, version 2.01: 4 reactions and 4 genes.

- L-arabinose ⇌ L-Ribulose in the cytosol. L-arabinose isomerase (EC 5.3.1.4), encoded by 566552.4.peg.142.
- L-Ribulose 5-phosphate ⇌ L-Xylulose 5-phosphate in the cytosol. L-ribulose-5-phosphate 3-epimerase (EC 5.1.3.22, 5.-.-.-), encoded by 566552.6.621_38.peg.
- L-Ribulose 5-phosphate ⇌ D-xylulose 5-phosphate(2-) in the cytosol. L-ribulose-phosphate 4-epimerase (EC 5.1.3.4), encoded by 566552.4.peg.143.
- aldehydo-D-xylose ⇌ D-xylulose in the cytosol. xylose isomerase (EC 5.3.1.5), encoded by 566552.4.peg.1156.

Subsystem: Pentose and glucuronate interconversions